AGORA 1.03 Staphylococcus equorum subsp. equorum Mu2: Tyrosine metabolism
Organism: Staphylococcus equorum subsp. equorum Mu2
5 reactions and 7 genes.

- 3,4-Dihydroxymandelaldehyde + H+ + NADH <-> 3,4-Dihydroxyphenylethyleneglycol + NAD+ in the cytosol. 3, 4-Dihydroxyphenylethyleneglycol:NAD+ Oxidoreductase (EC 1.1.1.1), encoded by g.24945.CDS.1460 or g.24945.CDS.151.
- 2-Oxohept-3-ene-1,7-dioate + H2O -> 2,4-Dihydroxyhept-2-enedioate in the cytosol. 2-oxo-hept-3-ene-1,7-dioate hydratase (EC 4.2.1.-), encoded by g.24945.CDS.1387.
- NAD+ + Prephenate -> 3-(4-hydroxyphenyl)pyruvate + CO2 + NADH in the cytosol. prephenate dehydrogenase (EC 1.3.1.12), encoded by 1159488.5.peg.2276.
- 2-Oxoglutarate + L-tyrosine <-> 3-(4-hydroxyphenyl)pyruvate + L-glutamate(1-) in the cytosol. Tyrosine Transaminase (EC 2.6.1.1, 2.6.1.5, 2.6.1.57), encoded by 1159488.5.peg.555 or 1159488.5.peg.1555.
- NADP+ + Prephenate -> 3-(4-hydroxyphenyl)pyruvate + CO2 + NADPH in the cytosol. PrephenateNADP+ oxidoreductase(decarboxylating) (EC 1.3.1.13), encoded by g.24945.CDS.2753.

Genes: g.24945.CDS.1460, g.24945.CDS.151, g.24945.CDS.1387, 1159488.5.peg.2276, g.24945.CDS.2753, 1159488.5.peg.555, 1159488.5.peg.1555